Gut microbiome atlas model msp_1028c: Cysteine and methionine metabolism
Organism: Prevotella intermedia (metagenomic species pangenome msp_1028c)
10 reactions.
The model file names no subsystems; reactions are grouped by the subsystem or pathway that their identifiers have in BiGG, VMH, KEGG or MetaCyc, so a group may be only a fragment of its pathway.

- H2O + S-Adenosyl-homocysteine <=> Adenine + S-Ribosylhomocysteine in the cytosol. S-Adenosyl-L-homocysteine homocysteinylribohydrolase (EC 3.2.2.9), no gene assigned.
- Acetyl-CoA + L-Serine => CoA + O-Acetyl-L-serine in the cytosol. serine O-acetyltransferase (EC 2.3.1.30), no gene assigned.
- L-Serine <=> H2O + Dehydroalanine in the cytosol. L-Serine hydro-lyase (deaminating) (EC 4.3.1.17), no gene assigned.
- H2O + L-Cysteine => NH3 + Pyruvate + H2S in the cytosol. L-Cysteine L-homocysteine-lyase (deaminating) (EC 4.1.99.1, 4.4.1.1, 4.4.1.8), no gene assigned.
- H2O + L-Cystine <=> NH3 + Pyruvate + Thiocysteine in the cytosol. L-Cystine Lysteine-lyase (deaminating) (EC 4.4.1.1, 4.4.1.8), no gene assigned.
- O2 + L-Cysteine => H+ + 3-Sulfinoalanine in the cytosol. L-Cysteine:oxygen oxidoreductase (EC 1.13.11.20), no gene assigned.
- 5-Methyltetrahydrofolate + Homocysteine => L-Methionine + Tetrahydrofolate in the cytosol. 5-Methyltetrahydrofolate:L-homocysteine S-methyltransferase (EC 2.1.1.13, 2.1.1.14), no gene assigned.
- H2O + ATP + L-Methionine <=> Phosphate + PPi + S-Adenosyl-L-methionine in the cytosol. ATP:L-methione S-adenosyltransferase (EC 2.5.1.6), no gene assigned.
- Acetyl-CoA + L-Homoserine => CoA + O-Acetyl-L-homoserine in the cytosol. Acetyl-CoA:L-homoserine O-acetyltransferase (EC 2.3.1.31), no gene assigned.
- H2O + L-Cysteate => NH3 + Pyruvate + Sulfite in the cytosol. L-cysteate bisulfite-lyase (deaminating) (EC 4.4.1.25), no gene assigned.